Mada85 (Talon-Jost/SynCom): catechol degradation to 2-hydroxypentadienoate I
Organism: an organism or community that the file does not name
4 reactions and 1 gene.

- H2O + 2-Hydroxymuconic semialdehyde → H+ + Formate + Oxopent-4-enoate in the cytosol. 2-hydroxymuconate-semialdehyde formylhydrolase (EC 3.7.1.9), encoded by gnl_DSMZ_unitig_0_quiver_consensus_17798_18631.
- H2O + 2-Hydroxy-5-methyl-cis,cis-muconic semialdehyde → H+ + Formate + 2-Oxohex-trans-4-enoate in the cytosol. 2-Hydroxy-5-methyl-cis,cis-muconic semialdehyde formylhydrolase (EC 3.7.1.9), encoded by gnl_DSMZ_unitig_0_quiver_consensus_17798_18631.
- H2O + 2-Hydroxy-6-oxoocta-2,4,7-trienoate → H+ + Oxopent-4-enoate + Acrylate in the cytosol. 2-Hydroxy-6-oxoocta-2,4,7-trienoate formylhydrolase (EC 3.7.1.9), encoded by gnl_DSMZ_unitig_0_quiver_consensus_17798_18631.
- H2O + 2-Hydroxy-5-methyl-cis,cis-muconic semialdehyde → H+ + Formate + 2-Hydroxy-cis-hex-2,4-dienoate in the cytosol. 2-Hydroxy-5-methyl-cis,cis-muconic-semialdehyde formylhydrolase (EC 3.7.1.9), encoded by gnl_DSMZ_unitig_0_quiver_consensus_17798_18631.